Inorganic Ion Transport and Metabolism in Eubacterium saphenum ATCC 49989
Subsystem of EMBL GEMs Eubacterium saphenum ATCC 49989, a genome-scale metabolic model of Eubacterium saphenum ATCC 49989. It holds 9 reactions and 4 genes.
The model file names no subsystems; reactions are grouped by the subsystem or pathway that their identifiers have in BiGG, VMH, KEGG or MetaCyc, so a group may be only a fragment of its pathway.

- Calcium [cytosol] + Sodium [periplasm] <-> Sodium [cytosol] + Calcium [periplasm]. Calcium / sodium antiporter (1:1), encoded by WP_084816984.1.
- Enterochelin + 3 H2O -> 3 2,3-dihydroxybenzoylserine + 3 H+ in the cytosol. Enterochelin Esterase (EC 3.1.1), no gene assigned.
- Hydrogen sulfide + 2 O2 -> 2 H+ + Sulfate in the cytosol. Hydrogen sulfide oxidation, no gene assigned.
- H+ [periplasm] + Potassium [periplasm] -> H+ [cytosol] + Potassium [cytosol]. Potassium transport in via proton symport (periplasm), encoded by WP_005838113.1.
- ATP [cytosol] + H2O [cytosol] + Magnesium [periplasm] -> ADP [cytosol] + H+ [cytosol] + Magnesium [cytosol] + Phosphate [cytosol]. Magnesium (Mg+2) ABC transporter (ubtake, periplasm) (EC 3.6.3.2), encoded by WP_005838563.1.
- 2 Sodium [cytosol] + 3 H+ [periplasm] -> 3 H+ [cytosol] + 2 Sodium [periplasm]. Sodium proton antiporter (H:NA is 1.5) (periplasm), no gene assigned.
- Ammonium [periplasm] <-> Ammonium [cytosol]. Ammonia reversible transport (periplasm), spontaneous (no gene).
- ATP [cytosol] + Cu2+ [cytosol] + H2O [cytosol] -> ADP [cytosol] + H+ [cytosol] + Phosphate [cytosol] + Cu2+ [periplasm]. Copper (Cu+2) ABC transporter (periplasm) (EC 3.6.3.4), encoded by WP_005838111.1.
- Cu2+ [periplasm] -> Cu2+ [cytosol]. Copper transport in via permease (no H+), no gene assigned.

Genes: WP_084816984.1, WP_005838111.1, WP_005838113.1, WP_005838563.1